One subsystem of 76859.52 (emmamglass/Bacterial_Pathogens_GENRE_Database), a genome-scale metabolic model of Fusobacterium animalis: 3 reactions and 3 genes.
The model file names no subsystems; reactions are grouped by the subsystem or pathway that their identifiers have in BiGG, VMH, KEGG or MetaCyc, so a group may be only a fragment of its pathway.
Gene identifiers with a prefix, such as vir:X953_15095, appear to be sequence matches in KEGG and can belong to other species.

reaction | equation | compartment | EC | gene rule | PMID
Sulfatide sulfohydrolase | Sulfatide + H2O <-> Cerebroside + Sulfate + H+ | cytosol | 3.1.6.1, 3.1.6.8 | vir:X953_15095 | -
Acylneuraminyl hydrolase | 5-acetamido-3,5-dideoxy-D-glycero-beta-D-galacto-non-2-ulopyranosonate + Cerebroside <-> GM4 + H2O | cytosol | 3.2.1.18 | fmo:C4N19_02990 | -
UDPglucose:N-acylsphingosine D-glucosyltransferase | Ceramide + UDP-glucose <-> Glucocerebroside + UDP | cytosol | 2.4.1.80 | fus:HMPREF0409_01372 | -

Genes: vir:X953_15095, fus:HMPREF0409_01372, fmo:C4N19_02990

Subsystem: Sphingolipid metabolism